One subsystem of AGORA2 Prevotella histicola JCM 15637 DNF00424, a genome-scale metabolic model of Prevotella histicola JCM 15637 DNF00424, version 2.01: 9 reactions and 6 genes.
Reactions are grouped by the subsystem they have in other AGORA2 strains.

1. acyl-carrier protein synthase, EC 2.7.8.7
   apoprotein + Coenzyme A => acyl carrier protein + proton + adenosine 3,5-bismonophosphate(4-)  (cytoplasm)

2. 2 dehydropantoate 2 reductase, EC 1.1.1.169
   2-Dehydropantoate + proton + Nicotinamide adenine dinucleotide phosphate - reduced <=> Nicotinamide adenine dinucleotide phosphate + (R)-Pantoate  (cytoplasm)
   Genes: JCM15637_RS02760

3. pantothenate synthase, EC 6.3.2.1
   beta-alanine + ATP + (R)-Pantoate => AMP + proton + (R)-Pantothenate + Diphosphate  (cytoplasm)
   Genes: JCM15637_RS00765

4. Pantothenate Kinase, EC 2.7.1.33
   ATP + (R)-Pantothenate => D-4-Phosphopantothenate + ADP + proton  (cytoplasm)
   Genes: JCM15637_RS00410

5. Phosphopantothenate-Cysteine Ligase, EC 6.3.2.-, 6.3.2.5
   D-4-Phosphopantothenate + ATP + L-cysteine => N-((R)-4-Phosphopantothenoyl)-L-cysteine + AMP + proton + Diphosphate  (cytoplasm)
   Genes: JCM15637_RS03085

6. Phosphopantothenoylcysteine Decarboxylase, EC 4.1.1.36
   N-((R)-4-Phosphopantothenoyl)-L-cysteine + proton => Carbon dioxide + Pantetheine 4-phosphate  (cytoplasm)
   Genes: JCM15637_RS03085 and JCM15637_RS03085

7. Phosphopantetheine Adenylyltransferase (Ec 2.7.7.3)
   ATP + proton + Pantetheine 4-phosphate => Dephospho-CoA + Diphosphate  (cytoplasm)
   Genes: JCM15637_RS04000

8. Dephospho Coenzyme A Kinase, EC 2.7.1.24
   ATP + Dephospho-CoA => ADP + Coenzyme A + proton  (cytoplasm)
   Genes: JCM15637_RS08655

9. (R)-4-Phosphopantothenate:L-Cysteine Ligase Ec:6.3.2.5
   D-4-Phosphopantothenate + CTP + L-cysteine => N-((R)-4-Phosphopantothenoyl)-L-cysteine + CMP + proton + Diphosphate  (cytoplasm)
   Genes: JCM15637_RS03085

Subsystem: CoA synthesis